Cardiolipin Biosynthesis CL(22:5(4Z,7Z,10Z,13Z,16Z)/18:1(9Z)/18:0/22:5(4Z,7Z,10Z,13Z,16Z)) (SMP0241285)

Organism: Homo sapiens
Category: Metabolite Pathway / Metabolic

Description
Cardiolipin (CL) is an important component of the inner mitochondrial membrane where it constitutes about 20% of the total lipid composition. It is essential for the optimal function of numerous enzymes that are involved in mitochondrial energy metabolism (Wikipedia). Cardiolipin biosynthesis occurs mainly in the mitochondria, but there also exists an alternative synthesis route for CDP-diacylglycerol that takes place in the endoplasmic reticulum. This second route may supplement this pathway. All membrane-localized enzymes are coloured dark green in the image. First, dihydroxyacetone phosphate (or glycerone phosphate) from glycolysis is used by the cytosolic enzyme glycerol-3-phosphate dehydrogenase [NAD(+)] to synthesize sn-glycerol 3-phosphate. Second, the mitochondrial outer membrane enzyme glycerol-3-phosphate acyltransferase esterifies an acyl-group to the sn-1 position of sn-glycerol 3-phosphate to form 1-acyl-sn-glycerol 3-phosphate (lysophosphatidic acid or LPA). Third, the enzyme 1-acyl-sn-glycerol-3-phosphate acyltransferase converts LPA into phosphatidic acid (PA or 1,2-diacyl-sn-glycerol 3-phosphate) by esterifying an acyl-group to the sn-2 position of the glycerol backbone. PA is then transferred to the inner mitochondrial membrane to continue cardiolipin synthesis. Fourth, magnesium-dependent phosphatidate cytidylyltransferase catalyzes the conversion of PA into CDP-diacylglycerol. Fifth, CDP-diacylglycerol--glycerol-3-phosphate 3-phosphatidyltransferase synthesizes phosphatidylglycerophosphate (PGP). Sixth, phosphatidylglycerophosphatase and protein-tyrosine phosphatase dephosphorylates PGP to form phosphatidylglycerol (PG). Last, cardiolipin synthase catalyzes the synthesis of cardiolipin by transferring a phosphatidyl group from a second CDP-diacylglycerol to PG. It requires a divalent metal cation cofactor.

Reactions among these elements
1. Dihydroxyacetone phosphate + NADH => Glycerol 3-phosphate + NAD; catalyst: Glycerol-3-phosphate dehydrogenase [NAD(+)], cytoplasmic (GPD1)
2. Osbondoyl-CoA + Glycerol 3-phosphate => Coenzyme A + LysoPA(22:5(4Z,7Z,10Z,13Z,16Z)/0:0); catalyst: Glycerol-3-phosphate acyltransferase (GPAM)
3. LysoPA(22:5(4Z,7Z,10Z,13Z,16Z)/0:0) + Oleoyl-CoA => PA(22:5(4Z,7Z,10Z,13Z,16Z)/18:1(9Z)) + Coenzyme A; catalyst: 1-Acyl-sn-glycerol-3-phosphate acyltransferase epsilon (AGPAT5)
4. Cytidine triphosphate + PA(22:5(4Z,7Z,10Z,13Z,16Z)/18:1(9Z)) => Pyrophosphate + CDP-DG(22:5(4Z,7Z,10Z,13Z,16Z)/18:1(9Z)); catalyst: Phosphatidate cytidylyltransferase 2 (CDS2)
5. CDP-DG(22:5(4Z,7Z,10Z,13Z,16Z)/18:1(9Z)) + Glycerol 3-phosphate => PGP(22:5(4Z,7Z,10Z,13Z,16Z)/18:1(9Z)) + Cytidine monophosphate; catalyst: CDP-diacylglycerol--glycerol-3-phosphate 3-phosphatidyltransferase, mitochondrial (PGS1)

Proteins
Glycerol-3-phosphate dehydrogenase [NAD(+)], cytoplasmic (GPD1, P21695); 1-Acyl-sn-glycerol-3-phosphate acyltransferase epsilon (AGPAT5, Q9NUQ2); Phosphatidate cytidylyltransferase 2 (CDS2, O95674); CDP-diacylglycerol--glycerol-3-phosphate 3-phosphatidyltransferase, mitochondrial (PGS1, Q32NB8); Phosphatidylglycerophosphatase and protein-tyrosine phosphatase 1 (PTPMT1, Q8WUK0); Cardiolipin synthase (CRLS1, Q9UJA2); Glycerol-3-phosphate acyltransferase

Genes in the diagram
GPAM

Metabolites
CDP-DG(18:0/22:5(4Z,7Z,10Z,13Z,16Z)); CDP-DG(22:5(4Z,7Z,10Z,13Z,16Z)/18:1(9Z)); Coenzyme A; Cytidine monophosphate; Cytidine triphosphate; Dihydroxyacetone phosphate; Glycerol 3-phosphate; Hydrogen Ion; LysoPA(22:5(4Z,7Z,10Z,13Z,16Z)/0:0); NAD; NADH; Oleoyl-CoA; Osbondoyl-CoA; PA(22:5(4Z,7Z,10Z,13Z,16Z)/18:1(9Z)); PG(16:0/16:0); PGP(22:5(4Z,7Z,10Z,13Z,16Z)/18:1(9Z)); Phosphate; Pyrophosphate; Water

References
PMID 16678169, PMID 21173190, PMID 22409430, PMID 16460752, PMID 24549054, PMID 7772607, PMID 14702039, PMID 17974005